A KEGG organism pathway
Organism: Stutzerimonas stutzeri A1501 (Prokaryotes > Bacteria > other Gammaproteobacteria > Stutzerimonas)
Derived from the reference map by orthology, which does not show that the pathway is active here.

## Genes
  dnaQ (PST_2251): DNA polymerase III, epsilon chain [K02342; EC 2.7.7.7]
  PST_3900: exonuclease [K02342; EC 2.7.7.7]
  dnaE (PST_1552): DNA polymerase III, alpha chain [K02337; EC 2.7.7.7]
  dnaX (PST_1820): DNA polymerase subunits gamma and tau [K02343; EC 2.7.7.7]
  holB (PST_2616): DNA polymerase III, delta prime subunit [K02341; EC 2.7.7.7]
  holA (PST_3770): DNA polymerase III, delta subunit [K02340; EC 2.7.7.7]
  holC (PST_3059): DNA polymerase III, chi subunit [K02339; EC 2.7.7.7]
  dnaN (PST_0002): DNA polymerase III, beta subunit [K02338; EC 2.7.7.7]
  dnaB (PST_3652): replicative DNA helicase [K02314; EC 5.6.2.3]
  dnaG (PST_0713): DNA primase [K02316; EC 2.7.7.101]
  ssb (PST_0814): single-stranded DNA-binding protein [K03111]
  rnhA (PST_2252): ribonuclease H [K03469; EC 3.1.26.4]
  rnhB (PST_1551): ribonuclease HII [K03470; EC 3.1.26.4]
  polA (PST_0113): DNA polymerase I [K02335; EC 2.7.7.7]
  ligA (PST_1857): DNA ligase, NAD-dependent [K01972; EC 6.5.1.2]
  PST_3931: DNA ligase, NAD-dependent, putative [K01972; EC 6.5.1.2]

Name of this pathway: DNA replication - Stutzerimonas stutzeri A1501
KEGG pathway psa03030
Class: Genetic Information Processing > Replication and repair

A complex network of interacting proteins and enzymes is required for DNA replication. Generally, DNA replication follows a multistep enzymatic pathway. At the DNA replication fork, a DNA helicase (DnaB or MCM complex) precedes the DNA synthetic machinery and unwinds the duplex parental DNA in cooperation with the SSB or RPA. On the leading strand, replication occurs continuously in a 5 to 3 direction, whereas on the lagging strand, DNA replication occurs discontinuously by synthesis and joining of short Okazaki fragments. In prokaryotes, the leading strand replication apparatus consists of a DNA polymerase (pol III core), a sliding clamp (beta), and a clamp loader (gamma delta complex). The DNA primase (DnaG) is needed to form RNA primers. Normally, during replication of the lagging-strand DNA template, an RNA primer is removed either by an RNase H or by the 5 to 3 exonuclease activity of DNA pol I, and the DNA ligase joins the Okazaki fragments. In eukaryotes, three DNA polymerases (alpha, delta, and epsilon) have been identified. DNA primase forms a permanent complex with DNA polymerase alpha. PCNA and RFC function as a clamp and a clamp loader. FEN 1 and RNase H1 remove the RNA from the Okazaki fragments and DNA ligase I joins the DNA.
